Cardiolipin Biosynthesis CL(12:0/16:1(9Z)/16:1(11Z)/24:1(9Z)) (PW007416)

Organism: Saccharomyces cerevisiae S288C
Source: YMDB

Metabolites
Coenzyme A; Glycerol 3-phosphate; Pyrophosphate; LPA(16:0/0:0); Cytidine triphosphate; Palmityl-CoA; Dihydroxyacetone phosphate; Cytidine monophosphate; NADPH; NADP; hexadec-2-enoyl-CoA; palmitoyl-CoA; hydron; water; phosphate; PA(12:0/16:1(9Z)); PA(16:0/16:1(9Z)); CL(12:0/16:1(9Z)/16:1(11Z)/24:1(9Z)); 1-MLCL(0:0/16:0/16:0/16:0); 2-MLCL(16:0/16:0/16:0/0:0); CDP-DG(12:0/16:1(9Z)); CDP-DG(16:1(11Z)/24:1(9Z)); PGP(16:0/16:0); PG(16:0/16:0); Glycerone phosphate